One subsystem of Lactobacillus lindneri DSM 20690 = JCM 11027 strain DSM 20690 (Tjmoutinho/Lactobacillus), a genome-scale metabolic model of Fructilactobacillus lindneri DSM 20690 = JCM 11027: 85 reactions and 37 genes.
The model file names no subsystems; reactions are grouped by the subsystem or pathway that their identifiers have in BiGG, VMH, KEGG or MetaCyc, so a group may be only a fragment of its pathway.

- 2 H+ [cytosol] + H2 [cytosol] + Ubiquinone-8 [cytosol] → 2 H+ [extracellular] + Ubiquinol-8 [cytosol]. hydrogenase (ubiquinone-8: 2 protons) (EC 1.18.99.1), encoded by 1122148_._7_._peg_._1045.
- H2O [cytosol] + ATP [cytosol] + L-methionine R-oxide [extracellular] → ADP [cytosol] + Phosphate [cytosol] + H+ [cytosol] + L-methionine R-oxide [cytosol]. L-methionine R-oxide transport via ABC system, encoded by (1122148_._7_._peg_._124 or 1122148_._7_._peg_._1393 or 1122148_._7_._peg_._164 or 1122148_._7_._peg_._576) and 1122148_._7_._peg_._161.
- H2O [cytosol] + ATP [cytosol] + Pb [cytosol] → ADP [cytosol] + Phosphate [cytosol] + H+ [cytosol] + Pb [extracellular]. Lead (Pb+2) ABC transporter, encoded by 1122148_._7_._peg_._779.
- Glycine [extracellular] + H+ [extracellular] ⇌ Glycine [cytosol] + H+ [cytosol]. glycine transport in/out via proton symport (EC 2.A.3.1.-), encoded by 1122148_._7_._peg_._1145 or 1122148_._7_._peg_._771.
- H2O [cytosol] + ATP [cytosol] + L-alanylglycine [extracellular] → ADP [cytosol] + Phosphate [cytosol] + H+ [cytosol] + L-alanylglycine [cytosol]. oligopeptide-transporting ATPase (EC 3.6.3.23, 3.A.1.5.-), encoded by 1122148_._7_._peg_._391 or 1122148_._7_._peg_._389 or 1122148_._7_._peg_._390 or 1122148_._7_._peg_._387.
- H2O [cytosol] + ATP [cytosol] + ala-L-Thr-L [extracellular] → ADP [cytosol] + Phosphate [cytosol] + H+ [cytosol] + ala-L-Thr-L [cytosol]. Dipeptide transport via ABC system (ala-thr) (EC 3.A.1.5.-), encoded by 1122148_._7_._peg_._391 or 1122148_._7_._peg_._389 or 1122148_._7_._peg_._390 or 1122148_._7_._peg_._387.
- H2O [cytosol] + ATP [cytosol] + ala-L-glu-L [extracellular] → ADP [cytosol] + Phosphate [cytosol] + H+ [cytosol] + ala-L-glu-L [cytosol]. Dipeptide transport via ABC system (ala-glu) (EC 3.A.1.5.-), encoded by 1122148_._7_._peg_._391 or 1122148_._7_._peg_._389 or 1122148_._7_._peg_._390 or 1122148_._7_._peg_._387.
- H2O [cytosol] + ATP [cytosol] + Cd2+ [cytosol] → ADP [cytosol] + Phosphate [cytosol] + H+ [cytosol] + Cd2+ [extracellular]. Cadmium-translocating P-type ATPase (EC 3.6.3.3, 3.6.3.46, 3.A.3.-.-), encoded by 1122148_._7_._peg_._779.
- H2O [cytosol] → H2O [extracellular]. H2Ot5, no gene assigned.
- L-Glutamate [extracellular] + Na+ [extracellular] ⇌ L-Glutamate [cytosol] + Na+ [cytosol]. Na+/glutamate symport, encoded by 1122148_._7_._peg_._1419.
- L-Glutamate [extracellular] + GABA [cytosol] ⇌ L-Glutamate [cytosol] + GABA [extracellular]. 4-aminobutyrate/glutamate antiport, encoded by 1122148_._7_._peg_._764 or 1122148_._7_._peg_._765.
- H2O [cytosol] + ATP [cytosol] + Cys-Gly [extracellular] → ADP [cytosol] + Phosphate [cytosol] + H+ [cytosol] + Cys-Gly [cytosol]. oligopeptide-transporting ATPase (EC 3.6.3.23, 3.A.1.5.-), encoded by 1122148_._7_._peg_._391 or 1122148_._7_._peg_._389 or 1122148_._7_._peg_._390 or 1122148_._7_._peg_._387.
- H+ [extracellular] + GLCN [extracellular] ⇌ H+ [cytosol] + GLCN [cytosol]. D-gluconate transport via proton symport, reversible, encoded by 1122148_._7_._peg_._878.
- NH3 [extracellular] ⇌ NH3 [cytosol]. Ammonia transport via diffusion, encoded by 1122148_._7_._peg_._374.
- L-Arginine [extracellular] + Ornithine [cytosol] ⇌ L-Arginine [cytosol] + Ornithine [extracellular]. arginine/ornithine antiporter, encoded by 1122148_._7_._peg_._652.
- H2O [cytosol] + ATP [cytosol] + Gly-Met [extracellular] → ADP [cytosol] + Phosphate [cytosol] + H+ [cytosol] + Gly-Met [cytosol]. oligopeptide-transporting ATPase (EC 3.6.3.23, 3.A.1.5.-), encoded by 1122148_._7_._peg_._391 or 1122148_._7_._peg_._389 or 1122148_._7_._peg_._390 or 1122148_._7_._peg_._387.
- H2O [cytosol] + ATP [cytosol] + Phosphate [extracellular] ⇌ ADP [cytosol] + 2 Phosphate [cytosol] + H+ [cytosol]. phosphate-transporting ATPase (EC 3.6.3.27, 3.A.1.7.-, 7.3.2.1), encoded by (1122148_._7_._peg_._342 or 1122148_._7_._peg_._343) and 1122148_._7_._peg_._344 and 1122148_._7_._peg_._345 and 1122148_._7_._peg_._346.
- H2O [cytosol] + ATP [cytosol] + L-Methionine [extracellular] → ADP [cytosol] + Phosphate [cytosol] + L-Methionine [cytosol] + H+ [cytosol]. nonpolar-amino-acid-transporting ATPase (EC 3.6.3.22), encoded by (1122148_._7_._peg_._124 or 1122148_._7_._peg_._1393 or 1122148_._7_._peg_._164 or 1122148_._7_._peg_._576) and 1122148_._7_._peg_._161.
- 0.5 O2 [cytosol] + 2.5 H+ [cytosol] + Ubiquinol-8 [cytosol] → H2O [cytosol] + 2.5 H+ [extracellular] + Ubiquinone-8 [cytosol]. cytochrome oxidase bo3 (ubiquinol-8: 2.5 protons), encoded by 1122148_._7_._peg_._1044 and 1122148_._7_._peg_._1045.
- H2O [cytosol] + ATP [cytosol] + Zn2+ [extracellular] → ADP [cytosol] + Phosphate [cytosol] + Zn2+ [cytosol] + H+ [cytosol]. zinc transport via ABC system (EC 3.A.1.15.-, 7.2.2.s), encoded by 1122148_._7_._peg_._180.
- H2O [cytosol] + ATP [cytosol] + ala-L-asp-L [extracellular] → ADP [cytosol] + Phosphate [cytosol] + H+ [cytosol] + ala-L-asp-L [cytosol]. oligopeptide-transporting ATPase (EC 3.6.3.23, 3.A.1.5.-), encoded by 1122148_._7_._peg_._391 or 1122148_._7_._peg_._389 or 1122148_._7_._peg_._390 or 1122148_._7_._peg_._387.
- H2O [cytosol] + ATP [cytosol] + Gly-Phe [extracellular] → ADP [cytosol] + Phosphate [cytosol] + H+ [cytosol] + Gly-Phe [cytosol]. Gly-Phe ABC transporters (EC 3.A.1.5.-), encoded by 1122148_._7_._peg_._391 or 1122148_._7_._peg_._389 or 1122148_._7_._peg_._390 or 1122148_._7_._peg_._387.
- H+ [extracellular] + D-Serine [extracellular] ⇌ H+ [cytosol] + D-Serine [cytosol]. D-serine transport via proton symport (EC 2.A.3.1.-), encoded by 1122148_._7_._peg_._1145 or 1122148_._7_._peg_._771.
- L-Serine [extracellular] + H+ [extracellular] ⇌ L-Serine [cytosol] + H+ [cytosol]. SERt2 (EC 2.A.42.-.-), encoded by 1122148_._7_._peg_._1145 or 1122148_._7_._peg_._771.
- H2O [cytosol] + ATP [cytosol] + D-Methionine [extracellular] → ADP [cytosol] + Phosphate [cytosol] + H+ [cytosol] + D-Methionine [cytosol]. D-methionine transport via ABC system (EC 7.4.2.j), encoded by (1122148_._7_._peg_._124 or 1122148_._7_._peg_._1393 or 1122148_._7_._peg_._164 or 1122148_._7_._peg_._576) and 1122148_._7_._peg_._161.
- H2O [cytosol] + ATP [cytosol] + Butyro-betaine [extracellular] → ADP [cytosol] + Phosphate [cytosol] + H+ [cytosol] + Butyro-betaine [cytosol]. Butyro-betaine ABC transport, encoded by 1122148_._7_._peg_._703 and 1122148_._7_._peg_._704.
- H2O [cytosol] + ATP [cytosol] + Gly-Cys [extracellular] → ADP [cytosol] + Phosphate [cytosol] + H+ [cytosol] + Gly-Cys [cytosol]. Gly-Cys ABC transporters (EC 3.A.1.5.-), encoded by 1122148_._7_._peg_._391 or 1122148_._7_._peg_._389 or 1122148_._7_._peg_._390 or 1122148_._7_._peg_._387.
- H2O [cytosol] + ATP [cytosol] + Gly-Gln [extracellular] → ADP [cytosol] + Phosphate [cytosol] + H+ [cytosol] + Gly-Gln [cytosol]. oligopeptide-transporting ATPase (EC 3.6.3.23, 3.A.1.5.-), encoded by 1122148_._7_._peg_._391 or 1122148_._7_._peg_._389 or 1122148_._7_._peg_._390 or 1122148_._7_._peg_._387.
- H+ [extracellular] + Allantoin [extracellular] ⇌ H+ [cytosol] + Allantoin [cytosol]. allantoin transport in via proton symport, encoded by 1122148_._7_._peg_._529.
- H+ [extracellular] + Riboflavin [extracellular] ⇌ H+ [cytosol] + Riboflavin [cytosol]. riboflavin transport in via proton symport, encoded by 1122148_._7_._peg_._145.
- H+ [extracellular] + D-Alanine [extracellular] ⇌ H+ [cytosol] + D-Alanine [cytosol]. D-alanine transport via proton symport (EC 2.A.3.1.-), encoded by (1122148_._7_._peg_._1145 or 1122148_._7_._peg_._771) or (1122148_._7_._peg_._1145 or 1122148_._7_._peg_._771).
- H+ [extracellular] + Cytosine [extracellular] ⇌ H+ [cytosol] + Cytosine [cytosol]. cytosine transport in via proton symport, encoded by 1122148_._7_._peg_._529.
- H2O [cytosol] + ATP [cytosol] + Mg [extracellular] → ADP [cytosol] + Phosphate [cytosol] + H+ [cytosol] + Mg [cytosol]. Mg2+-importing ATPase (EC 3.6.3.2, 7.2.2.m), no gene assigned.
- H+ [extracellular] + Thiamin [extracellular] ⇌ H+ [cytosol] + Thiamin [cytosol]. Thiamine transporter, encoded by 1122148_._7_._peg_._529.
- L-Lysine [extracellular] + H+ [extracellular] ⇌ L-Lysine [cytosol] + H+ [cytosol]. L-lysine reversible transport via proton symport, encoded by 1122148_._7_._peg_._791.
- H2O [cytosol] + ATP [cytosol] + BET [extracellular] → ADP [cytosol] + Phosphate [cytosol] + H+ [cytosol] + BET [cytosol]. Glycine betaine transport via ABC system (EC 3.A.1.12.-), encoded by 1122148_._7_._peg_._703 and 1122148_._7_._peg_._704.
- H2O [cytosol] + ATP [cytosol] + Gly-Tyr [extracellular] → ADP [cytosol] + Phosphate [cytosol] + H+ [cytosol] + Gly-Tyr [cytosol]. Gly-Try ABC transporters (EC 3.A.1.5.-), encoded by 1122148_._7_._peg_._391 or 1122148_._7_._peg_._389 or 1122148_._7_._peg_._390 or 1122148_._7_._peg_._387.
- H2O [cytosol] + ATP [cytosol] + fe3 [extracellular] → ADP [cytosol] + Phosphate [cytosol] + H+ [cytosol] + fe3 [cytosol]. ATP phosphohydrolase (ferric-ion-transporting) (EC 3.6.3.30, 7.2.2.e), no gene assigned.
- H+ [cytosol] + Na+ [extracellular] ⇌ H+ [extracellular] + Na+ [cytosol]. Proton sodium antiport, encoded by 1122148_._7_._peg_._584 or 1122148_._7_._peg_._584.
- Mn2+ [extracellular] + H+ [extracellular] → Mn2+ [cytosol] + H+ [cytosol]. manganese transport in via proton symport (EC 2.A.55.-.-), encoded by 1122148_._7_._peg_._136.
- H2O [cytosol] + ATP [cytosol] + ARSENOBETAINE [extracellular] → ADP [cytosol] + Phosphate [cytosol] + H+ [cytosol] + ARSENOBETAINE [cytosol]. arsenobetaine transport in via ABC system, encoded by 1122148_._7_._peg_._703 and 1122148_._7_._peg_._704.
- H2O [cytosol] + ATP [cytosol] + L-Methionine S-oxide [extracellular] → ADP [cytosol] + Phosphate [cytosol] + H+ [cytosol] + L-Methionine S-oxide [cytosol]. L-methionine S-oxide transport via ABC system, encoded by (1122148_._7_._peg_._124 or 1122148_._7_._peg_._1393 or 1122148_._7_._peg_._164 or 1122148_._7_._peg_._576) and 1122148_._7_._peg_._161.
- H2O [cytosol] + ATP [cytosol] + Hg2+ [cytosol] → ADP [cytosol] + Phosphate [cytosol] + H+ [cytosol] + Hg2+ [extracellular]. Mercury (Hg+2) ABC transporter, encoded by 1122148_._7_._peg_._779.
- H2O [cytosol] + ATP [cytosol] + Ala-Leu [extracellular] → ADP [cytosol] + Phosphate [cytosol] + H+ [cytosol] + Ala-Leu [cytosol]. oligopeptide-transporting ATPase (EC 3.6.3.23, 3.A.1.5.-), encoded by 1122148_._7_._peg_._391 or 1122148_._7_._peg_._389 or 1122148_._7_._peg_._390 or 1122148_._7_._peg_._387.
- H2O [cytosol] + ATP [cytosol] + gly-asp-L [extracellular] → ADP [cytosol] + Phosphate [cytosol] + H+ [cytosol] + gly-asp-L [cytosol]. oligopeptide-transporting ATPase (EC 3.6.3.23), encoded by 1122148_._7_._peg_._391 or 1122148_._7_._peg_._389 or 1122148_._7_._peg_._390 or 1122148_._7_._peg_._387.
- 0.5 O2 [cytosol] + 2 H+ [cytosol] + Menaquinol 8 [cytosol] → H2O [cytosol] + 2 H+ [extracellular] + Menaquinone 8 [cytosol]. cytochrome oxidase bd (menaquinol-8: 2 protons), encoded by 1122148_._7_._peg_._1045 or 1122148_._7_._peg_._1044.
- H+ [extracellular] + HYXN [extracellular] ⇌ H+ [cytosol] + HYXN [cytosol]. Hypoxanthine ion-coupled transport, encoded by 1122148_._7_._peg_._518.
- H2O [cytosol] + ATP [cytosol] + crotonobetaine [extracellular] → ADP [cytosol] + Phosphate [cytosol] + H+ [cytosol] + crotonobetaine [cytosol]. Crotono-betaine ABC transport, encoded by 1122148_._7_._peg_._703 and 1122148_._7_._peg_._704.
- H2O [cytosol] + ATP [cytosol] + gly-pro-L [extracellular] → ADP [cytosol] + Phosphate [cytosol] + H+ [cytosol] + gly-pro-L [cytosol]. Dipeptide transport via ABC system (gly-pro-L) (EC 3.A.1.5.-), encoded by 1122148_._7_._peg_._391 or 1122148_._7_._peg_._389 or 1122148_._7_._peg_._390 or 1122148_._7_._peg_._387.
- H2O [cytosol] + ATP [cytosol] + Gly-Leu [extracellular] → ADP [cytosol] + Phosphate [cytosol] + H+ [cytosol] + Gly-Leu [cytosol]. Gly-Leu ABC transporters (EC 3.A.1.5.-), encoded by 1122148_._7_._peg_._391 or 1122148_._7_._peg_._389 or 1122148_._7_._peg_._390 or 1122148_._7_._peg_._387.
- O2 [extracellular] ⇌ O2 [cytosol]. O2 transport via diffusion, no gene assigned.
- H2O [cytosol] + ATP [cytosol] + gly-glu-L [extracellular] → ADP [cytosol] + Phosphate [cytosol] + H+ [cytosol] + gly-glu-L [cytosol]. Dipeptide transport via ABC system (gly-glu), encoded by 1122148_._7_._peg_._391 or 1122148_._7_._peg_._389 or 1122148_._7_._peg_._390 or 1122148_._7_._peg_._387.
- H2O [cytosol] + ATP [cytosol] + Ala-Gln [extracellular] → ADP [cytosol] + Phosphate [cytosol] + H+ [cytosol] + Ala-Gln [cytosol]. oligopeptide-transporting ATPase (EC 3.6.3.23, 3.A.1.5.-), encoded by 1122148_._7_._peg_._391 or 1122148_._7_._peg_._389 or 1122148_._7_._peg_._390 or 1122148_._7_._peg_._387.
- H+ [extracellular] + Uracil [extracellular] ⇌ H+ [cytosol] + Uracil [cytosol]. Uracil permease (EC 2.A.40.-.-), encoded by 1122148_._7_._peg_._529 or 1122148_._7_._peg_._1435.
- H2O [cytosol] + ATP [cytosol] + met-L-ala-L [extracellular] → ADP [cytosol] + Phosphate [cytosol] + H+ [cytosol] + met-L-ala-L [cytosol]. Dipeptide transport via ABC system (met-ala) (EC 3.A.1.5.-), encoded by 1122148_._7_._peg_._391 or 1122148_._7_._peg_._389 or 1122148_._7_._peg_._390 or 1122148_._7_._peg_._387.
- H2O [cytosol] + ATP [cytosol] + gly-asn-L [extracellular] → ADP [cytosol] + Phosphate [cytosol] + H+ [cytosol] + gly-asn-L [cytosol]. Dipeptide transport via ABC system (gly-asn) (EC 3.A.1.5.-), encoded by 1122148_._7_._peg_._391 or 1122148_._7_._peg_._389 or 1122148_._7_._peg_._390 or 1122148_._7_._peg_._387.
- K+ [extracellular] ⇌ K+ [cytosol]. Potassium uptake (EC 1.A.1.-.-), encoded by 1122148_._7_._peg_._1133.
- H2O [cytosol] + ATP [cytosol] + Ala-His [extracellular] → ADP [cytosol] + Phosphate [cytosol] + H+ [cytosol] + Ala-His [cytosol]. oligopeptide-transporting ATPase (EC 3.6.3.23, 3.A.1.5.-), encoded by 1122148_._7_._peg_._391 or 1122148_._7_._peg_._389 or 1122148_._7_._peg_._390 or 1122148_._7_._peg_._387.
- H2O [cytosol] + ATP [cytosol] + Thiamin [extracellular] → ADP [cytosol] + Phosphate [cytosol] + H+ [cytosol] + Thiamin [cytosol]. thiamine transport via ABC system (EC 7.6.2.p), encoded by 1122148_._7_._peg_._533.
- CO2 [extracellular] ⇌ CO2 [cytosol]. CO2 transporter via diffusion, no gene assigned.
- L-Tryptophan [extracellular] + H+ [extracellular] → L-Tryptophan [cytosol] + H+ [cytosol]. L-tryptophan transport in via proton symport (EC 2.A.3.1.-), no gene assigned.
- Sulfate [extracellular] + H+ [extracellular] → Sulfate [cytosol] + H+ [cytosol]. sulfate transport in via proton symport (EC 2.A.53.-.-), no gene assigned.
- L-Arginine [extracellular] + H+ [extracellular] → L-Arginine [cytosol] + H+ [cytosol]. ARGt2, no gene assigned.
- H+ [extracellular] + Folate [extracellular] → H+ [cytosol] + Folate [cytosol]. folate transport via proton simport, no gene assigned.
- H+ [extracellular] + 4-Hydroxybenzoate [extracellular] → H+ [cytosol] + 4-Hydroxybenzoate [cytosol]. 4-Hydroxybenzoate transport via proton symport, no gene assigned.
- Ca2+ [extracellular] + H+ [cytosol] → Ca2+ [cytosol] + H+ [extracellular]. calcium transport in/out via proton antiporter (EC 2.A.19.-.-), no gene assigned.
- H+ [extracellular] + L-Valine [extracellular] → H+ [cytosol] + L-Valine [cytosol]. L-valine transport in via proton symport, no gene assigned.
- H+ [extracellular] + ocdca [extracellular] → H+ [cytosol] + ocdca [cytosol]. Octadecanoate transport via proton symport, no gene assigned.
- CoA [extracellular] → CoA [cytosol]. CoA transporter, no gene assigned.
- dGTP [extracellular] → dGTP [cytosol]. Dinucleoside transport (dGTP), no gene assigned.
- H+ [extracellular] + Chorismate [extracellular] → H+ [cytosol] + Chorismate [cytosol]. chorismate transport in/out via proton symport, no gene assigned.
- Co2+ [extracellular] → Co2+ [cytosol]. cobalt transport in/out via permease (no H+), no gene assigned.
- H+ [extracellular] + Guanosine [extracellular] → H+ [cytosol] + Guanosine [cytosol]. Guanosine ion-coupled transport, no gene assigned.
- H2O [cytosol] + ATP [cytosol] + Spermidine [extracellular] → ADP [cytosol] + Phosphate [cytosol] + H+ [cytosol] + Spermidine [cytosol]. spermidine transport via ABC system (EC 3.6.3.31), no gene assigned.
- H+ [extracellular] + Dextrin [extracellular] → H+ [cytosol] + Dextrin [cytosol]. Dextrin transport in via proton symport, no gene assigned.
- 2 H+ [extracellular] + Dephospho-CoA [extracellular] → 2 H+ [cytosol] + Dephospho-CoA [cytosol]. Dephospho-CoA transporter, no gene assigned.
- Cl- [extracellular] → Cl- [cytosol]. chlorideion transport out via diffusion, no gene assigned.
- H+ [extracellular] + Thymidine [extracellular] → H+ [cytosol] + Thymidine [cytosol]. Transport of thymidine, extracellular, no gene assigned.
- H2O [cytosol] + ATP [cytosol] + Heme [extracellular] → ADP [cytosol] + Phosphate [cytosol] + Heme [cytosol] + H+ [cytosol]. Heme transport via ABC system, no gene assigned.
- NADP [extracellular] → NADP [cytosol]. NADP transporter, no gene assigned.
- H+ [extracellular] + Putrescine [extracellular] → H+ [cytosol] + Putrescine [cytosol]. Transport of putrescine, extracellular, no gene assigned.
- H+ [extracellular] + L-Isoleucine [extracellular] → H+ [cytosol] + L-Isoleucine [cytosol]. Branched chain amino acid:H+ symporter (Isoleucine), no gene assigned.
- H2O [cytosol] + ATP [cytosol] + Cobinamide [extracellular] → ADP [cytosol] + Phosphate [cytosol] + H+ [cytosol] + Cobinamide [cytosol]. Cobinamide transport via ABC system (EC 7.6.2.g), no gene assigned.
- H2O [cytosol] + ATP [cytosol] + Cu2+ [extracellular] → ADP [cytosol] + Phosphate [cytosol] + Cu2+ [cytosol] + H+ [cytosol]. Copper transport via ABC system, encoded by 1122148_._7_._peg_._779.
- H2O [cytosol] + ATP [cytosol] + Cu2+ [cytosol] → ADP [cytosol] + Phosphate [cytosol] + Cu2+ [extracellular] + H+ [cytosol]. Copper-transporting ATPase (EC 3.6.3.-, 3.6.3.4, 3.A.3.-.-), encoded by 1122148_._7_._peg_._779.

Subsystem: Transport